# Cardiolipin Biosynthesis CL(18:1(9Z)/20:3(11Z,14Z,17Z)/22:5(4Z,7Z,10Z,13Z,16Z)/20:5(5Z,8Z,11Z,14Z,17Z)) (SMP0215503, PW217196)

Organism: Homo sapiens
Category: Metabolic

## Summary
Cardiolipin (CL) is an important component of the inner mitochondrial membrane where it constitutes about 20% of the total lipid composition. It is essential for the optimal function of numerous enzymes that are involved in mitochondrial energy metabolism (Wikipedia). Cardiolipin biosynthesis occurs mainly in the mitochondria, but there also exists an alternative synthesis route for CDP-diacylglycerol that takes place in the endoplasmic reticulum. This second route may supplement this pathway. All membrane-localized enzymes are coloured dark green in the image. First, dihydroxyacetone phosphate (or glycerone phosphate) from glycolysis is used by the cytosolic enzyme glycerol-3-phosphate dehydrogenase [NAD(+)] to synthesize sn-glycerol 3-phosphate. Second, the mitochondrial outer membrane enzyme glycerol-3-phosphate acyltransferase esterifies an acyl-group to the sn-1 position of sn-glycerol 3-phosphate to form 1-acyl-sn-glycerol 3-phosphate (lysophosphatidic acid or LPA). Third, the enzyme 1-acyl-sn-glycerol-3-phosphate acyltransferase converts LPA into phosphatidic acid (PA or 1,2-diacyl-sn-glycerol 3-phosphate) by esterifying an acyl-group to the sn-2 position of the glycerol backbone. PA is then transferred to the inner mitochondrial membrane to continue cardiolipin synthesis. Fourth, magnesium-dependent phosphatidate cytidylyltransferase catalyzes the conversion of PA into CDP-diacylglycerol. Fifth, CDP-diacylglycerol--glycerol-3-phosphate 3-phosphatidyltransferase synthesizes phosphatidylglycerophosphate (PGP). Sixth, phosphatidylglycerophosphatase and protein-tyrosine phosphatase dephosphorylates PGP to form phosphatidylglycerol (PG). Last, cardiolipin synthase catalyzes the synthesis of cardiolipin by transferring a phosphatidyl group from a second CDP-diacylglycerol to PG. It requires a divalent metal cation cofactor.

## Reactions among these elements
1. Dihydroxyacetone phosphate + NADH => Glycerol 3-phosphate + NAD; catalyst: Glycerol-3-phosphate dehydrogenase [NAD(+)], cytoplasmic (GPD1)
2. Oleoyl-CoA + Glycerol 3-phosphate => Coenzyme A + LysoPA(18:1(9Z)/0:0); catalyst: Glycerol-3-phosphate acyltransferase (GPAM), glycerol-3-phosphate acyltransferase

## Proteins
Glycerol-3-phosphate dehydrogenase [NAD(+)], cytoplasmic (GPD1, P21695); 1-Acyl-sn-glycerol-3-phosphate acyltransferase epsilon (AGPAT5, Q9NUQ2); Phosphatidate cytidylyltransferase 2 (CDS2, O95674); CDP-diacylglycerol--glycerol-3-phosphate 3-phosphatidyltransferase, mitochondrial (PGS1, Q32NB8); Phosphatidylglycerophosphatase and protein-tyrosine phosphatase 1 (PTPMT1, Q8WUK0); Cardiolipin synthase (CRLS1, Q9UJA2); Glycerol-3-phosphate acyltransferase

## Genes in the diagram
GPAM

## Metabolites
Coenzyme A; Cytidine monophosphate; Cytidine triphosphate; Dihydroxyacetone phosphate; Eicosatrienoyl-CoA; Glycerol 3-phosphate; Hydrogen Ion; LysoPA(18:1(9Z)/0:0); NAD; NADH; Oleoyl-CoA; PG(16:0/16:0); Phosphate; Pyrophosphate; Water

## References
PMID 16678169, PMID 21173190, PMID 22409430, PMID 18238778, PMID 24549054, PMID 7772607, PMID 14702039, PMID 17974005